JX_bin_5_pep (JianfengLiu1/Biohydrogen_GEMs_iMeta): Mannan Metabolism
Organism: an organism or community that the file does not name
3 reactions and 1 gene.
The model file names no subsystems; reactions are grouped by the subsystem or pathway that their identifiers have in BiGG, VMH, KEGG or MetaCyc, so a group may be only a fragment of its pathway.

reaction | equation | compartment | EC | gene rule | PMID
MANA3: Mannase | H2O + Mannotetraose → D-Mannose + Mannotriose (beta-1,4) | cytosol | - | JX_bin_5_GM000465 | -
MANA2: Mannase | H2O + Mannotriose (beta-1,4) → D-Mannose + Mannobiose (beta-1,4) | cytosol | - | JX_bin_5_GM000465 | -
MANA1: Mannase | H2O + Mannobiose (beta-1,4) → 2 D-Mannose | cytosol | - | JX_bin_5_GM000465 | -